A KEGG organism pathway
Organism: Rhizobium sp. S41 (Prokaryotes > Bacteria > Alphaproteobacteria > Rhizobium)
Genes are placed on KEGG's reference pathway by orthology. The organism may not use every step.

## Reaction sequence 1
1) Phosphatidylethanolamine => Phosphatidyl-N-methylethanolamine. S-Adenosyl-L-methionine + Phosphatidylethanolamine <=> S-Adenosyl-L-homocysteine + Phosphatidyl-N-methylethanolamine (R02056, EC 2.1.1.17). Catalysed by phosphatidylethanolamine/phosphatidyl-N-methylethanolamine N-methyltransferase: BA939_10180, BA939_15300, BA939_17075.
2) Phosphatidyl-N-methylethanolamine => Phosphatidyl-N-dimethylethanolamine. S-Adenosyl-L-methionine + Phosphatidyl-N-methylethanolamine <=> S-Adenosyl-L-homocysteine + Phosphatidyl-N-dimethylethanolamine (R03424, EC 2.1.1.71). Catalysed by phosphatidylethanolamine/phosphatidyl-N-methylethanolamine N-methyltransferase: BA939_10180, BA939_15300, BA939_17075.
3) Phosphatidyl-N-dimethylethanolamine => Phosphatidylcholine. S-Adenosyl-L-methionine + Phosphatidyl-N-dimethylethanolamine <=> S-Adenosyl-L-homocysteine + Phosphatidylcholine (R01320, EC 2.1.1.71). Catalysed by phosphatidylethanolamine/phosphatidyl-N-methylethanolamine N-methyltransferase: BA939_10180, BA939_15300, BA939_17075.

## Reaction sequence 2
1) Phosphatidate => CDP-diacylglycerol. CTP + Phosphatidate <=> Diphosphate + CDP-diacylglycerol (R01799, EC 2.7.7.41). Catalysed by phosphatidate cytidylyltransferase: BA939_01675.
2) CDP-diacylglycerol => Phosphatidylserine. CDP-diacylglycerol + L-Serine <=> CMP + Phosphatidylserine (R01800, EC 2.7.8.8). Catalysed by CDP-diacylglycerol---serine O-phosphatidyltransferase: BA939_00195.
3) Phosphatidylserine => Phosphatidylethanolamine. Phosphatidylserine <=> Phosphatidylethanolamine + CO2 (R02055, EC 4.1.1.65). Catalysed by phosphatidylserine decarboxylase: BA939_00200.

## Further reactions
  1,2-Diacyl-sn-glycerol => Phosphatidate. ATP + 1,2-Diacyl-sn-glycerol <=> ADP + Phosphatidate (R02240, EC 2.7.1.107). Catalysed by diacylglycerol kinase (ATP): BA939_04130.
  1,2-Diacyl-sn-glycerol => Diacylglycerylhomoserine. 1,2-Diacyl-sn-glycerol + S-Adenosyl-L-methionine <=> Diacylglycerylhomoserine + 5'-Methylthioadenosine (R09072). Catalysed by S-adenosylmethionine-diacylglycerol 3-amino-3-carboxypropyl transferase: BA939_05055.
  Diacylglycerylhomoserine => Diacylglyceryl-N,N,N-trimethylhomoserine. Diacylglycerylhomoserine + 3 S-Adenosyl-L-methionine <=> Diacylglyceryl-N,N,N-trimethylhomoserine + 3 S-Adenosyl-L-homocysteine (R09073). Catalysed by S-adenosylmethionine-diacylgycerolhomoserine-N-methlytransferase: BA939_05060.
  sn-Glycero-3-phosphocholine => sn-Glycerol 3-phosphate + Choline. sn-Glycero-3-phosphocholine + H2O <=> Choline + sn-Glycerol 3-phosphate (R01030, EC 3.1.4.46). Catalysed by glycerophosphoryl diester phosphodiesterase: BA939_16725.
  sn-Glycerol 3-phosphate <=> Glycerone phosphate. sn-Glycerol 3-phosphate + NAD+ <=> Glycerone phosphate + NADH + H+ (R00842, EC 1.1.1.94). Catalysed by glycerol-3-phosphate dehydrogenase (NAD(P)+): BA939_07840.
  1-Acyl-sn-glycerol 3-phosphate => Phosphatidate. Phosphatidate + CoA <=> 1-Acyl-sn-glycerol 3-phosphate + Acyl-CoA (R02241, EC 2.3.1.51). Catalysed by 1-acyl-sn-glycerol-3-phosphate acyltransferase: BA939_24045.
  sn-Glycerol 3-phosphate <=> Glycerone phosphate. sn-Glycerol 3-phosphate + NADP+ <=> Glycerone phosphate + NADPH + H+ (R00844, EC 1.1.1.94). Catalysed by glycerol-3-phosphate dehydrogenase (NAD(P)+): BA939_07840.
  sn-Glycerol 3-phosphate <=> Glycerone phosphate. sn-Glycerol 3-phosphate + FAD <=> Glycerone phosphate + FADH2 (R00848, EC 1.1.5.3). Catalysed by glycerol-3-phosphate dehydrogenase: BA939_21550, BA939_21655, BA939_24195, BA939_25055.
  sn-Glycerol 3-phosphate => 1-Acyl-sn-glycerol 3-phosphate. Acyl phosphate + sn-Glycerol 3-phosphate <=> 1-Acyl-sn-glycerol 3-phosphate + Orthophosphate (R12241, EC 2.3.1.275). Catalysed by acyl phosphate:glycerol-3-phosphate acyltransferase: BA939_01320.
  sn-Glycero-3-phosphoethanolamine => Ethanolamine + sn-Glycerol 3-phosphate. sn-Glycero-3-phosphoethanolamine + H2O <=> Ethanolamine + sn-Glycerol 3-phosphate (R01470, EC 3.1.4.46). Catalysed by glycerophosphoryl diester phosphodiesterase: BA939_16725.
  CDP-diacylglycerol => Phosphatidylglycerophosphate. CDP-diacylglycerol + sn-Glycerol 3-phosphate <=> CMP + Phosphatidylglycerophosphate (R01801, EC 2.7.8.5). Catalysed by CDP-diacylglycerol---glycerol-3-phosphate 3-phosphatidyltransferase: BA939_00515.
  Phosphatidylglycerol => Cardiolipin. 2 Phosphatidylglycerol <=> Cardiolipin + Glycerol (R07390, EC 2.7.8.-). Catalysed by cardiolipin synthase A/B: BA939_06870.
  Phosphatidylglycerol => Cardiolipin. Phosphatidylglycerol + Phosphatidylethanolamine <=> Cardiolipin + Ethanolamine (R11062, EC 2.7.8.-). Catalysed by cardiolipin synthase C: BA939_02790.
  CDP-diacylglycerol => Phosphatidylcholine. CDP-diacylglycerol + Choline <=> CMP + Phosphatidylcholine (R05794, EC 2.7.8.24). Catalysed by phosphatidylcholine synthase: BA939_03645.

## Other genes on the map
  BA939_21600: lysophospholipase [K01048; EC 3.1.1.5]

This pathway is Glycerophospholipid metabolism - Rhizobium sp. S41.
KEGG pathway rhv00564
Class: Metabolism > Lipid metabolism

## Modules complete in this genome
  Phosphatidylcholine (PC) biosynthesis, PE => PC (M00091)
  Phosphatidylethanolamine (PE) biosynthesis, PA => PS => PE (M00093)
